Path2Models BMID000000140532: Methane metabolism
Organism: Beijerinckia indica subsp. indica (strain ATCC 9039 / DSM 1715 / NCIB 8712)
27 reactions and 43 genes.
The model assigns no subsystems; reactions are grouped by the KEGG pathway of their KEGG reaction, so a group may be only a fragment of its pathway. Arrows are two-way because the pipeline did not curate directions.

1. D-fructose-1,6-bisphosphate D-glyceraldehyde-3-phosphate-lyase (glycerone-phosphate-forming) (MNXR2184_i), EC 4.1.2.13
   D-fructofuranose 1,6-bisphosphate(4-) <=> D-glyceraldehyde 3-phosphate + glycerone phosphate  (intracellular)
   Genes: Bind_3466
   KEGG R01068, R01070

2. D-Fructose-1,6-bisphosphate 1-phosphohydrolase (MNXR39683_i), EC 3.1.3.11
   H2O + D-fructofuranose 1,6-bisphosphate(4-) <=> beta-D-fructofuranose 6-phosphate(2-) + phosphate  (intracellular)
   Genes: Bind_1388
   KEGG R00762, R04780

3. ATP:D-fructose-6-phosphate 1-phosphotransferase (MNXR39694_i), EC 2.7.1.11
   H(+) + D-fructofuranose 1,6-bisphosphate(4-) + ADP <=> ATP + beta-D-fructofuranose 6-phosphate(2-)  (intracellular)
   Genes: Bind_1388
   KEGG R00756, R04779

4. 3-Phosphoserine:2-oxoglutarate aminotransferase (MNXR32268_i), EC 2.6.1.52
   2-oxoglutarate + O-phospho-L-serine <=> 3-phospho-hydroxypyruvate + L-glutamate  (intracellular)
   Genes: Bind_1270
   KEGG R04173

5. 3-Phospho-D-glycerate:NAD+ 2-oxidoreductase (MNXR4184_i), EC 1.1.1.95
   H(+) + NADH(2-) + 3-phospho-hydroxypyruvate <=> 3-phospho-D-glycerate + NAD(+)  (intracellular)
   Genes: Bind_1269 or Bind_2829
   KEGG R01513

6. 2-Phospho-D-glycerate 2,3-phosphomutase (MNXR4195_i), EC 5.4.2.1, 5.4.2.4
   3-phospho-D-glycerate <=> 2-phospho-D-glycerate  (intracellular)
   Genes: Bind_0494 or Bind_1414
   KEGG R01518

7. 2-phospho-D-glycerate hydro-lyase (phosphoenolpyruvate-forming) (MNXR1898_i), EC 4.2.1.11
   H2O + phosphoenolpyruvate <=> 2-phospho-D-glycerate  (intracellular)
   Genes: Bind_1466
   KEGG R00658

8. (S)-malate:NAD+ oxidoreductase (MNXR3464_i), EC 1.1.1.299, 1.1.1.37, 1.1.1.38
   H(+) + NADH(2-) + oxaloacetate <=> NAD(+) + (S)-malate  (intracellular)
   Genes: Bind_3604
   KEGG R00342

9. D-Glycerate:NAD+ 2-oxidoreductase (MNXR2769_i), EC 1.1.1.26, 1.1.1.29, 1.1.1.79, 1.1.1.81
   H(+) + NADH(2-) + 3-hydroxypyruvate <=> D-glycerate + NAD(+)  (intracellular)
   Genes: Bind_1721 or Bind_2209 or Bind_0511
   KEGG R01388

10. Formate:NAD+ oxidoreductase (MNXR2200_i), EC 1.2.1.2
   formate + NAD(+) <=> NADH(2-) + CO(2)  (intracellular)
   Genes: Bind_0988 or Bind_0990 or Bind_0991
   KEGG R00519

11. phosphate:oxaloacetate carboxy-lyase (adding phosphate;phosphoenolpyruvate-forming) (MNXR4381_i), EC 4.1.1.31
   H(+) + oxaloacetate + phosphate <=> CO(2) + H2O + phosphoenolpyruvate  (intracellular)
   Genes: Bind_0138
   KEGG R00345

12. pyruvate:ferredoxin 2-oxidoreductase (CoA-acetylating) (MNXR56605_i), EC 1.2.7.-, 1.2.7.1
   H(+) + CO(2) + reduced ferredoxin + acetyl-CoA(4-) <=> CoA + oxidized ferredoxin + pyruvate  (intracellular)
   Genes: Bind_0119 or Bind_0120 or Bind_0121 or Bind_1505 or Bind_1506 or Bind_1507 or Bind_1508 or Bind_1529 or Bind_3609
   KEGG R01196

13. ATP:pyruvate,water phosphotransferase (MNXR4414_i), EC 2.7.9.2
   H2O + pyruvate + ATP <=> 2 H(+) + AMP + phosphoenolpyruvate + phosphate  (intracellular)
   Genes: Bind_0630 or Bind_1864 or Bind_2858
   KEGG R00199

14. formate:NADP+ oxidoreductase (MNXR6148_i), EC 1.2.1.2, 1.2.1.43
   formate + NADP(+) <=> CO(2) + NADPH  (intracellular)
   Genes: Bind_0988 or Bind_0990 or Bind_0991
   KEGG R00134

15. S-(hydroxymethyl)glutathione dehydrogenase (MNXR2062_i), EC 1.-.-.-, 1.1.1.284
   H(+) + NADH(2-) + S-formylglutathionate(1-) <=> S-(hydroxymethyl)glutathione(1-) + NAD(+)  (intracellular)
   Genes: Bind_2495
   KEGG R06983

16. Methane,NADH:oxygen oxidoreductase (hydroxylating) (MNXR6057_i), EC 1.14.13.25
   H(+) + NADH(2-) + dioxygen + methane <=> methanol + H2O + NAD(+)  (intracellular)
   Genes: Bind_3395 or Bind_3397
   KEGG R01142

17. methanol:NAD+ oxidoreductase (MNXR640_i), EC 1.1.1.244
   H(+) + NADH(2-) + formaldehyde <=> methanol + NAD(+)  (intracellular)
   Genes: Bind_0973 or Bind_1271 or Bind_3566
   KEGG R00605

18. Methanol:oxygen oxidereductase (MNXR10335_i), EC 1.1.3.13
   hydrogen peroxide + formaldehyde <=> methanol + dioxygen  (intracellular)
   Genes: Bind_0973 or Bind_1271 or Bind_3566
   KEGG R00608

19. methanol:ferricytochrome-c oxidoreductase (MNXR14745_i), EC 1.1.2.7
   2 H(+) + 2 ferrocytochrome c + formaldehyde <=> methanol + 2 ferricytochrome c  (intracellular)
   Genes: Bind_0973 or Bind_1271 or Bind_3566
   KEGG R01146

20. O-phospho-L-serine phosphohydrolase (MNXR4486_i), EC 3.1.3.2, 3.1.3.26, 3.1.3.3, 3.1.3.8
   H2O + O-phospho-L-serine <=> L-serine + phosphate  (intracellular)
   Genes: Bind_3139
   KEGG R00582

21. L-Serine:glyoxylate aminotransferase (MNXR5465_i), EC 2.6.1.45
   L-serine + glyoxylate <=> glycine + 3-hydroxypyruvate  (intracellular)
   Genes: Bind_3524 or Bind_1225
   KEGG R00588

22. 5,10-Methylenetetrahydrofolate:glycine hydroxymethyltransferase (MNXR2619_i), EC 2.1.2.1
   (6R)-5,10-methylenetetrahydrofolate + H2O + glycine <=> L-serine + (6S)-5,6,7,8-tetrahydrofolate  (intracellular)
   Genes: Bind_1225 or Bind_0733
   KEGG R00945

23. 5,10-methylenetetrahydromethanopterin:glycine hydroxymethyltransferase (MNXR18595_i), EC 2.1.2.-, 2.1.2.1
   H2O + glycine + 5,10-methylenetetrahydromethanopterin(3-) <=> L-serine + 5,6,7,8-tetrahydromethanopterin(3-)  (intracellular)
   Genes: Bind_1225
   KEGG R09099

24. acetyl-CoA:phosphate acetyltransferase (MNXR4502_i), EC 2.3.1.8
   CoA + acetyl phosphate(2-) <=> acetyl-CoA(4-) + phosphate  (intracellular)
   Genes: Bind_2202 or Bind_2453
   KEGG R00230

25. Acetate:CoA ligase (AMP-forming) (MNXR453_i), EC 6.2.1.1
   diphosphate(3-) + AMP + acetyl-CoA(4-) <=> CoA + acetate + ATP  (intracellular)
   Genes: Bind_0053
   KEGG R00235

26. ATP:acetate phosphotransferase (MNXR390_i), EC 2.7.2.1, 2.7.2.15
   acetyl phosphate(2-) + ADP <=> acetate + ATP  (intracellular)
   Genes: Bind_0199
   KEGG R00315

27. S-Formylglutathione hydrolase (MNXR4826_i), EC 3.1.2.12
   H2O + S-formylglutathionate(1-) <=> H(+) + formate + glutathione  (intracellular)
   Genes: Bind_2496
   KEGG R00527

Genes: Bind_3466, Bind_1466, Bind_0494, Bind_1414, Bind_1388, Bind_0053, Bind_3604, Bind_3524, Bind_1225, Bind_1269, Bind_2829, Bind_1270, Bind_3139, Bind_0733, Bind_1721, Bind_2209, Bind_0511, Bind_2202, Bind_2453, Bind_0199, Bind_0138, Bind_0988, Bind_0990, Bind_0991, Bind_2496, Bind_2495, Bind_3395, Bind_3397, Bind_0973, Bind_1271, Bind_3566, Bind_0119, Bind_0120, Bind_0121, Bind_1505, Bind_1506, Bind_1507, Bind_1508, Bind_1529, Bind_3609, Bind_0630, Bind_1864, Bind_2858